One subsystem of Gut microbiome atlas model msp_0527, a genome-scale metabolic model of [Clostridium] sp. CAG:307 (metagenomic species pangenome msp_0527): 3 reactions.
The model file names no subsystems; reactions are grouped by the subsystem or pathway that their identifiers have in BiGG, VMH, KEGG or MetaCyc, so a group may be only a fragment of its pathway.

reaction | equation | compartment | EC | gene rule | PMID
D-Glucuronolactone:NAD+ oxidoreductase | 2 H2O + NAD + Glucurone → NADH + 3 H+ + D-Glucarate | cytosol | 1.2.1.3 | - | -
D-galactarate hydro-lyase | D-Mucic acid → H2O + 5-Dehydro-4-deoxy-D-glucarate | cytosol | 4.2.1.42 | - | -
rxn07489 | H2O + L-Galactose 1-phosphate → Phosphate + H+ + L-Galactose | cytosol | 3.1.3.- | - | -

Subsystem: Ascorbate and aldarate metabolism